L_sakei_subsp_sakei (behzadk/ParaGEM): Nucleotide Salvage Pathway
Organism: an organism or community that the file does not name
62 reactions and 33 genes.
The model file names no subsystems; reactions are grouped by the subsystem or pathway that their identifiers have in BiGG, VMH, KEGG or MetaCyc, so a group may be only a fragment of its pathway.

reaction | equation | compartment | EC | gene rule | PMID
ADA: Adenosine deaminase | Adenosine + H+ + H2O → Inosine + Ammonium | cytosol | 3.5.4.4 | KRK69266_1 | -
INSH: Inosine hydrolase | H2O + Inosine → Hypoxanthine + D-Ribose | cytosol | 3.2.2.8 | KRK72170_1 | -
HXPRT: Hypoxanthine phosphoribosyltransferase (Hypoxanthine) | Hypoxanthine + 5-Phospho-alpha-D-ribose 1-diphosphate → IMP + Diphosphate | cytosol | 2.4.2.8 | KRK70652_1 | -
PUNP5: Purine-nucleoside phosphorylase (Inosine) | Inosine + Phosphate ⇌ Hypoxanthine + Alpha-D-Ribose 1-phosphate | cytosol | 2.4.2.15 | KRK72139_1 | -
PUNP6: Purine-nucleoside phosphorylase (Deoxyinosine) | Deoxyinosine + Phosphate ⇌ 2-Deoxy-D-ribose 1-phosphate + Hypoxanthine | cytosol | 2.4.2.4 | KRK72139_1 | -
DURIPP: Deoxyuridine phosphorylase | Deoxyuridine + Phosphate ⇌ 2-Deoxy-D-ribose 1-phosphate + Uracil | cytosol | 2.4.2.4 | KRK72143_1 | -
PUNP2: Purine-nucleoside phosphorylase (Deoxyadenosine) | Deoxyadenosine + Phosphate ⇌ 2-Deoxy-D-ribose 1-phosphate + Adenine | cytosol | 2.4.2.1 | KRK72139_1 | -
PUNP4: Purine-nucleoside phosphorylase (Deoxyguanosine) | Deoxyguanosine + Phosphate ⇌ 2-Deoxy-D-ribose 1-phosphate + Guanine | cytosol | 2.4.2.4 | KRK72139_1 | -
TMDPP: Thymidine phosphorylase | Phosphate + Thymidine ⇌ 2-Deoxy-D-ribose 1-phosphate + Thymine | cytosol | 2.4.2.4 | KRK72143_1 | -
GUAPRT: Guanine phosphoribosyltransferase | Guanine + 5-Phospho-alpha-D-ribose 1-diphosphate → GMP + Diphosphate | cytosol | 2.4.2.8 | KRK70652_1 or KRK71437_1 | -
GK1: Guanylate kinase (GMP:ATP) | ATP + GMP ⇌ ADP + GDP | cytosol | 2.7.4.8 | KRK69285_1 or KRK72020_1 | -
PUNP3: Purine-nucleoside phosphorylase (Guanosine) | Guanosine + Phosphate ⇌ Guanine + Alpha-D-Ribose 1-phosphate | cytosol | 2.4.2.15 | KRK72139_1 | -
PUNP1: Purine-nucleoside phosphorylase (Adenosine) | Adenosine + Phosphate ⇌ Adenine + Alpha-D-Ribose 1-phosphate | cytosol | 2.4.2.1 | KRK72139_1 | -
ADD: Adenine deaminase | Adenine + H+ + H2O → Hypoxanthine + Ammonium | cytosol | 3.5.4.2 | KRK69268_1 or KRK70718_1 | -
ADPT: Adenine phosphoribosyltransferase | Adenine + 5-Phospho-alpha-D-ribose 1-diphosphate → AMP + Diphosphate | cytosol | 2.4.2.8 | KRK70698_1 or KRK71437_1 | -
PUNP7: Purine-nucleoside phosphorylase (Xanthosine) | Phosphate + Xanthosine ⇌ Alpha-D-Ribose 1-phosphate + Xanthine | cytosol | 2.4.2.1 | KRK72139_1 | -
PYNP2r: Pyrimidine-nucleoside phosphorylase (uracil) | Phosphate + Uridine ⇌ Alpha-D-Ribose 1-phosphate + Uracil | cytosol | 2.4.2.3 | KRK72143_1 | -
UPPRT: Uracil phosphoribosyltransferase | 5-Phospho-alpha-D-ribose 1-diphosphate + Uracil → Diphosphate + UMP | cytosol | 2.4.2.9 | KRK69518_1 or KRK72290_1 | -
NTD2: 5'-nucleotidase (UMP) | H2O + UMP → Phosphate + Uridine | cytosol | 3.1.3.5 | KRK69174_1 | -
URIK1: Uridine kinase  ATPUridine | ATP + Uridine → ADP + H+ + UMP | cytosol | 2.7.1.48 | KRK71532_1 | -
UMPK: UMP kinase | ATP + UMP ⇌ ADP + UDP | cytosol | 2.7.4.4 | KRK71425_1 or KRK72355_1 | -
URIK2: Uridine kinase (GTP:Uridine) | GTP + Uridine → GDP + H+ + UMP | cytosol | 2.7.1.48 | KRK71532_1 | -
XPPT: Xanthine phosphoribosyltransferase | 5-Phospho-alpha-D-ribose 1-diphosphate + Xanthine → Diphosphate + Xanthosine 5'-phosphate | cytosol | 2.4.2.8 | KRK70612_1 or KRK70698_1 | -
ADK1: Adenylate kinase | AMP + ATP ⇌ 2 ADP | cytosol | 2.7.4.3 | KRK70784_1 | -
ADK3: Adentylate kinase (GTP) | AMP + GTP ⇌ ADP + GDP | cytosol | 2.7.4.4 | KRK70784_1 | -
ADK4: Adentylate kinase (ITP) | AMP + ITP ⇌ ADP + IDP | cytosol | - | KRK70784_1 | -
ADNK1: Adenosine kinase | Adenosine + ATP → ADP + AMP + H+ | cytosol | 2.7.1.74 | KRK69383_1 or KRK70784_1 | -
CYTDK1: ATP:cytidine 5'-phosphotransferase | ATP + Cytidine → ADP + CMP + H+ | cytosol | 2.7.1.48 | KRK71532_1 | -
CYTDK2: Cytidine kinase (GTP) | Cytidine + GTP → CMP + GDP + H+ | cytosol | 2.7.1.48 | KRK71532_1 | -
CYTK1: Cytidylate kinase (CMP) | ATP + CMP ⇌ ADP + CDP | cytosol | 2.7.4.25 | KRK72355_1 | -
RNDR3: Ribonucleoside-diphosphate reductase (CDP) | CDP + Reduced thioredoxin → DCDP + H2O + Oxidized thioredoxin | cytosol | 1.17.4.1 | KRK69909_1 or (KRK68688_1 and KRK72280_1) | -
CYTK2: Cytidylate kinase (dCMP) | ATP + DCMP ⇌ ADP + DCDP | cytosol | 2.7.4.25 | KRK72355_1 | -
DADA: Deoxyadenosine deaminase | Deoxyadenosine + H+ + H2O → Deoxyinosine + Ammonium | cytosol | 3.5.4.4 | KRK69266_1 | -
DADK: Deoxyadenylate kinase | ATP + DAMP ⇌ ADP + DADP | cytosol | 2.7.4.3 | KRK70784_1 or KRK72343_1 | -
DGK1: Deoxyguanylate kinase (dGMP:ATP) | ATP + DGMP ⇌ ADP + DGDP | cytosol | 2.7.4.8 | KRK72020_1 | -
GTPHs: GTP amine hydrolysis (spontaneous) | GTP + H+ + H2O → Ammonium + XTP | cytosol | - | none (spontaneous) | -
NTPP11: Nucleoside triphosphate pyrophosphorylase (xtp) | H2O + XTP → H+ + Diphosphate + Xanthosine 5'-phosphate | cytosol | 3.6.1.66 | KRK70248_1 | -
NDPK2: Nucleoside-diphosphate kinase (ATP:UDP) | ATP + UDP ⇌ ADP + UTP | cytosol | 2.7.4.6 | - | -
RNTR4: Ribonucleoside triphosphate reductase  UTP | Reduced thioredoxin + UTP → DUTP + H2O + Oxidized thioredoxin | cytosol | 1.17.4.2 | KRK69909_1 or KRK71614_1 | -
DUTPDP: DUTP diphosphatase | DUTP + H2O → DUMP + H+ + Diphosphate | cytosol | 3.6.1.23 | KRK70732_1 | -
NTD1: 5'-nucleotidase (dUMP) | DUMP + H2O → Deoxyuridine + Phosphate | cytosol | 3.1.3.89 | KRK69174_1 | -
DURIK1: Deoxyuridine kinase (ATP:Deoxyuridine) | ATP + Deoxyuridine → ADP + DUMP + H+ | cytosol | 2.7.1.21 | KRK69523_1 | -
TMDS: Thymidylate synthase | DUMP + 5,10-Methylenetetrahydrofolate → 7,8-Dihydrofolate + DTMP | cytosol | 2.1.1.45 | KRK72340_1 | -
DTMPK: DTMP kinase | ATP + DTMP ⇌ ADP + DTDP | cytosol | 2.7.4.9 | KRK69878_1 | -
NDPK4: Nucleoside-diphosphate kinase (ATP:dTDP) | ATP + DTDP ⇌ ADP + DTTP | cytosol | 2.7.4.6 | - | -
NTD5: 5'-nucleotidase (dTMP) | DTMP + H2O → Phosphate + Thymidine | cytosol | 3.1.3.89 | KRK69174_1 | -
TMDK1: Thymidine kinase (ATP:thymidine) | ATP + Thymidine → ADP + DTMP + H+ | cytosol | 2.7.1.21 | KRK69523_1 | -
URIDK2r: Uridylate kinase (dUMP) | ATP + DUMP ⇌ ADP + DUDP | cytosol | 2.7.4.9 | KRK69878_1 or KRK71425_1 or KRK72355_1 | -
NNATr: Nicotinate-nucleotide adenylyltransferase | ATP + H+ + Nicotinate D-ribonucleotide ⇌ Deamino-NAD+ + Diphosphate | cytosol | 2.7.7.18 | KRK71549_1 | -
NTD8: 5'-nucleotidase (dGMP) | DGMP + H2O → Deoxyguanosine + Phosphate | cytosol | 3.1.3.89 | - | -
NTP10: Nucleoside-triphosphatase (ITP) | H2O + ITP → H+ + IDP + Phosphate | cytosol | 3.6.1.5 | KRK72028_1 | -
NTP3: Nucleoside-triphosphatase (GTP) | GTP + H2O → GDP + H+ + Phosphate | cytosol | 3.6.5.6 | KRK72028_1 | -
NTP5: Nucleoside-triphosphatase (CTP) | CTP + H2O → CDP + H+ + Phosphate | cytosol | 3.6.1.5 | KRK72028_1 | -
RNDR1: Ribonucleoside-diphosphate reductase (ADP) | ADP + Reduced thioredoxin → DADP + H2O + Oxidized thioredoxin | cytosol | 1.17.4.1 | KRK69909_1 | -
RNDR2: Ribonucleoside-diphosphate reductase (GDP) | GDP + Reduced thioredoxin → DGDP + H2O + Oxidized thioredoxin | cytosol | 1.17.4.1 | KRK69909_1 or (KRK68688_1 and KRK72280_1) | -
RNDR4: Ribonucleoside-diphosphate reductase (UDP) | Reduced thioredoxin + UDP → DUDP + H2O + Oxidized thioredoxin | cytosol | 1.17.4.1 | KRK69909_1 | -
RNTR1: Ribonucleoside triphosphate reductase  ATP | ATP + Reduced thioredoxin → DATP + H2O + Oxidized thioredoxin | cytosol | 1.17.4.2 | KRK69909_1 or KRK71614_1 | -
RNTR2: Ribonucleoside triphosphate reductase  GTP | GTP + Reduced thioredoxin → DGTP + H2O + Oxidized thioredoxin | cytosol | 1.17.4.2 | KRK69909_1 or KRK71614_1 | -
RNTR3: Ribonucleoside triphosphate reductase  CTP | CTP + Reduced thioredoxin → DCTP + H2O + Oxidized thioredoxin | cytosol | 1.17.4.2 | KRK69909_1 or KRK71614_1 | -
XTSNH: Xanthosine hydrolase | H2O + Xanthosine → D-Ribose + Xanthine | cytosol | 3.2.2.1 | KRK72170_1 | -
CMPN: CMP nucleosidase | CMP + H2O → Cytosine + Alpha-D-Ribose 5-phosphate | cytosol | 3.2.2.10 | - | -
CSND: Cytosine deaminase | Cytosine + H+ + H2O → Ammonium + Uracil | cytosol | 3.5.4.1 | KRK69680_1 | -